One subsystem of 1225197.5 (emmamglass/PATHGENN), a genome-scale metabolic model of Streptococcus mutans B04Sm5: 16 reactions and 21 genes.
The model file names no subsystems; reactions are grouped by the subsystem or pathway that their identifiers have in BiGG, VMH, KEGG or MetaCyc, so a group may be only a fragment of its pathway.
Gene identifiers with a prefix, such as smu:SMU_965, appear to be sequence matches in KEGG and can belong to other species.

1. Homoserine Dehydrogenase, EC 1.1.1.3
   NAD + L-Homoserine ⇌ NADH + H+ + L-Aspartate4-semialdehyde  (cytosol)
   Genes: smu:SMU_965

2. L-2,4-diaminobutyrate:2-oxoglutarate 4-aminotransferase, EC 2.6.1.-, 2.6.1.76
   L-Glutamate + L-Aspartate4-semialdehyde ⇌ 2-Oxoglutarate + L-2,4-Diaminobutyrate  (cytosol)
   Genes: bps:BPSS1635

3. 3Php Transaminase, EC 2.6.1.52
   2-Oxoglutarate + phosphoserine ⇌ L-Glutamate + 3-Phosphonooxypyruvate  (cytosol)
   Genes: smu:SMU_1656

4. Phosphoglycerate Dehydrogenase, EC 1.1.1.95
   NAD + 3-Phosphoglycerate ⇌ 3-Phosphonooxypyruvate + NADH + H+  (cytosol)
   Genes: smu:SMU_1653

5. Aspartate-Semialdehyde Dehydrogenase, EC 1.2.1.11
   4-Phospho-L-aspartate + NADPH + H+ ⇌ NADP + Phosphate + L-Aspartate4-semialdehyde  (cytosol)
   Genes: kci:CKCE_0405 or smu:SMU_989

6. Homoserine Dehydrogenase, EC 1.1.1.3
   NADP + L-Homoserine ⇌ NADPH + H+ + L-Aspartate4-semialdehyde  (cytosol)
   Genes: smu:SMU_965

7. R09800, EC 3.5.4.44
   Ectoine + H2O ⇌ (2S)-2-acetamido-4-aminobutanoate  (cytosol)
   Genes: bfd:NCTC4823_03388 or ble:BleG1_4014

8. ATP:L-homoserine O-phosphotransferase, EC 2.7.1.39
   ATP + L-Homoserine → O-Phospho-L-homoserine + ADP + H+  (cytosol)
   Genes: hsw:Hsw_PA0101 or smc:SmuNN2025_1055

9. O-Phospho-L-homoserine phospho-lyase (adding water), EC 4.2.3.1, 4.2.99.2
   H2O + O-Phospho-L-homoserine → Phosphate + L-Threonine  (cytosol)
   Genes: smj:SMULJ23_0056

10. L-serine dehydratase, EC 4.3.1.19
   L-Threonine → NH3 + 2-Oxobutyrate  (cytosol)
   Genes: smu:SMU_234

11. dihydrolipoylprotein:NAD+ oxidoreductase, EC 1.8.1.4
   Dihydrolipolprotein + NAD ⇌ Lipoylprotein + NADH + H+  (cytosol)
   Genes: smut:SMUGS5_06355 or smj:SMULJ23_0108

12. L-O-Phosphoserine phosphohydrolase, EC 3.1.3.3
   phosphoserine + H2O → Phosphate + L-Serine  (cytosol)
   Genes: smu:SMU_1269 or obj:EIO64_02585 or cale:FDN13_02295

13. L-Serine Ammonia-Lyase, EC 4.2.1.13, 4.3.1.17, 4.3.1.19
   L-Serine → NH3 + Pyruvate  (cytosol)
   Genes: smu:SMU_234

14. Tryptophan Synthase, EC 4.2.1.20
   L-Serine + Indoleglycerol phosphate ⇌ H2O + L-Tryptophan + Glyceraldehyde3-phosphate  (cytosol)
   Genes: smc:SmuNN2025_1433 or smu:SMU_537

15. 5,10-Methylenetetrahydrofolate:glycine hydroxymethyltransferase, EC 2.1.2.1
   L-Serine + Tetrahydrofolate ⇌ H2O + Glycine + 5-10-Methylenetetrahydrofolate  (cytosol)
   Genes: smj:SMULJ23_0953

16. Aspartate Kinase, EC 2.7.2.4
   ATP + L-Aspartate ⇌ ADP + 4-Phospho-L-aspartate  (cytosol)
   Genes: smj:SMULJ23_0390

Subsystem: Glycine, serine and threonine metabolism